Glutathione metabolism in Escherichia fergusonii ATCC 35469
Subsystem of AGORA 1.03 Escherichia fergusonii ATCC 35469, a genome-scale metabolic model of Escherichia fergusonii ATCC 35469. It holds 8 reactions and 11 genes.

1. Alanyl Aminopeptidase (Cys-Gly), EC 3.4.11.1, 3.4.11.2, 3.4.11.23
   L-cysteinylglycine + H2O => L-cysteine + Glycine  (cytosol)
   Genes: g.2499.peg.1727 or g.2499.peg.3859 or g.2499.peg.4306 or g.2499.peg.7 or g.2499.peg.1003 or g.2499.peg.3115

2. Gamma-Glutamylcysteine Synthetase, EC 6.3.2.2
   ATP + L-cysteine + L-glutamate(1-) => ADP + gamma-L-Glutamyl-L-cysteine + H+ + phosphate  (cytosol)
   Genes: g.2499.peg.3278

3. Glutathione Synthetase, EC 6.3.2.3
   ATP + gamma-L-Glutamyl-L-cysteine + Glycine => ADP + Reduced glutathione + H+ + phosphate  (cytosol)
   Genes: g.2499.peg.1061

4. glutathione disulfide reductase
   2 Reduced glutathione + NADP+ <=> Oxidized glutathione + H+ + NADPH  (cytosol)
   Genes: g.2499.peg.2575

5. 5-Oxoproline Amidohydrolase (ATP-Hydrolysing) (Ir)
   5-oxoprolinate + ATP + 2 H2O => ADP + L-glutamate(1-) + H+ + phosphate  (cytosol)
   Genes: g.2499.peg.1605

6. (5-Glutamyl)-peptide:amino-acid 5-glutamyltransferase
   L-3-Cyanoalanine + L-glutamate(1-) + H+ <=> gamma-Glutamyl-beta-cyanoalanine + H2O  (cytosol)
   Genes: g.2499.peg.2128

7. (5-Glutamyl)-peptide:amino-acid 5-glutamyltransferase
   L-3-Cyanoalanine + L-glutamate(1-) + 2 H+ => gamma-Glutamyl-3-aminopropiononitrile + CO2 + H2O  (cytosol)
   Genes: g.2499.peg.2128

8. Gamma-glutamyltransferase
   L-cysteinylglycine + L-glutamate(1-) => Reduced glutathione + H2O  (cytosol)
   Genes: g.2499.peg.2128

Genes: g.2499.peg.2128, g.2499.peg.1727, g.2499.peg.3859, g.2499.peg.4306, g.2499.peg.7, g.2499.peg.1003, g.2499.peg.3115, g.2499.peg.3278, g.2499.peg.2575, g.2499.peg.1061, g.2499.peg.1605